Cardiolipin Biosynthesis CL(16:0/i-16:0/i-17:0/19:0) (SMP0208664)

Organism: Homo sapiens
Category: Metabolite Pathway / Metabolic

Description:
Cardiolipin (CL) is an important component of the inner mitochondrial membrane where it constitutes about 20% of the total lipid composition. It is essential for the optimal function of numerous enzymes that are involved in mitochondrial energy metabolism (Wikipedia). Cardiolipin biosynthesis occurs mainly in the mitochondria, but there also exists an alternative synthesis route for CDP-diacylglycerol that takes place in the endoplasmic reticulum. This second route may supplement this pathway. All membrane-localized enzymes are coloured dark green in the image. First, dihydroxyacetone phosphate (or glycerone phosphate) from glycolysis is used by the cytosolic enzyme glycerol-3-phosphate dehydrogenase [NAD(+)] to synthesize sn-glycerol 3-phosphate. Second, the mitochondrial outer membrane enzyme glycerol-3-phosphate acyltransferase esterifies an acyl-group to the sn-1 position of sn-glycerol 3-phosphate to form 1-acyl-sn-glycerol 3-phosphate (lysophosphatidic acid or LPA). Third, the enzyme 1-acyl-sn-glycerol-3-phosphate acyltransferase converts LPA into phosphatidic acid (PA or 1,2-diacyl-sn-glycerol 3-phosphate) by esterifying an acyl-group to the sn-2 position of the glycerol backbone. PA is then transferred to the inner mitochondrial membrane to continue cardiolipin synthesis. Fourth, magnesium-dependent phosphatidate cytidylyltransferase catalyzes the conversion of PA into CDP-diacylglycerol. Fifth, CDP-diacylglycerol--glycerol-3-phosphate 3-phosphatidyltransferase synthesizes phosphatidylglycerophosphate (PGP). Sixth, phosphatidylglycerophosphatase and protein-tyrosine phosphatase dephosphorylates PGP to form phosphatidylglycerol (PG). Last, cardiolipin synthase catalyzes the synthesis of cardiolipin by transferring a phosphatidyl group from a second CDP-diacylglycerol to PG. It requires a divalent metal cation cofactor.

References:
PMID 16678169, PMID 21173190, PMID 22409430, PMID 16460752, PMID 24549054, PMID 7772607, PMID 14702039, PMID 17974005